AGORA2 Escherichia coli MP021552 11: CoA synthesis
Organism: Escherichia coli MP021552 11
13 reactions and 11 genes.

1. ATP:Pantothenate 4-Phosphotransferase, EC 2.7.1.33
   ATP + pantetheine <=> ADP + proton + Pantetheine 4-phosphate  (cytosol)
   Genes: 1116134.3.4578_7.peg

2. Phosphopantetheine Adenylyltransferase (Ec 2.7.7.3)
   ATP + proton + Pantetheine 4-phosphate => Dephospho-CoA + Diphosphate  (cytosol)
   Genes: 1116134.3.4293_15.peg

3. Dephospho Coenzyme A Kinase, EC 2.7.1.24
   ATP + Dephospho-CoA => ADP + Coenzyme A + proton  (cytosol)
   Genes: 1116134.3.525_12.peg

4. 2 dehydropantoate formaldehyde lyase 3 methyl 2 oxobutanoate forming
   2-Dehydropantoate <=> 3-methyl-2-oxobutanoate + formaldehyde  (cytosol)
   Genes: ECMP02155211_RS23535

5. 3-methyl-2-oxobutanoate hydroxymethyltransferase, EC 2.1.2.11
   3-methyl-2-oxobutanoate + Water + 5,10-Methylenetetrahydrofolate => 2-Dehydropantoate + 5,6,7,8-Tetrahydrofolate  (cytosol)
   Genes: 1116134.3.558.peg

6. 2-dehydropantoate 2-reductase, EC 1.1.1.169
   2-Dehydropantoate + proton + Nicotinamide adenine dinucleotide phosphate - reduced => Nicotinamide adenine dinucleotide phosphate + (R)-Pantoate  (cytosol)
   Genes: 1116134.3.833.peg

7. pantothenate synthase, EC 6.3.2.1
   beta-alanine + ATP + (R)-Pantoate => AMP + proton + (R)-Pantothenate + Diphosphate  (cytosol)
   Genes: 1116134.3.557.peg

8. Pantothenate Kinase, EC 2.7.1.33
   ATP + (R)-Pantothenate => D-4-Phosphopantothenate + ADP + proton  (cytosol)
   Genes: 1116134.3.4578_7.peg

9. Phosphopantothenate-Cysteine Ligase, EC 6.3.2.-, 6.3.2.5
   D-4-Phosphopantothenate + ATP + L-cysteine => N-((R)-4-Phosphopantothenoyl)-L-cysteine + AMP + proton + Diphosphate  (cytosol)
   Genes: ECMP02155211_RS21930

10. Phosphopantothenoylcysteine Decarboxylase, EC 4.1.1.36
   N-((R)-4-Phosphopantothenoyl)-L-cysteine + proton => Carbon dioxide + Pantetheine 4-phosphate  (cytosol)
   Genes: 1116134.3.4298.peg

11. (R)-4-Phosphopantothenate:L-Cysteine Ligase Ec:6.3.2.5
   D-4-Phosphopantothenate + CTP + L-cysteine => N-((R)-4-Phosphopantothenoyl)-L-cysteine + CMP + proton + Diphosphate  (cytosol)
   Genes: 1116134.3.4298.peg

12. acyl-carrier protein synthase, EC 2.7.8.7
   apoprotein + Coenzyme A => acyl carrier protein + proton + adenosine 3,5-bismonophosphate(4-)  (cytosol)
   Genes: ECMP02155211_RS16540

13. [acyl-carrier-protein] phosphodiesterase, EC 3.1.4.14
   acyl carrier protein + Water => apoprotein + proton + Pantetheine 4-phosphate  (cytosol)
   Genes: ECMP02155211_RS04135